pyrimidine ribonucleosides salvage I in an organism or community that the file does not name
Subsystem of output_orthofinder_from_HS (PaulineGHG/aucomana), a genome-scale metabolic model of an organism or community that the file does not name. It holds 3 reactions and 2 genes.

1. cytidine deaminase
   H+ + cytidine + H2O => uridine + ammonium  (cytosol)
   Genes: LF82_0282

2. uridine kinase
   uridine + ATP => H+ + UMP + ADP  (cytosol)
   Genes: LF82_2356

3. uridine kinase
   cytidine + ATP => CMP + ADP + H+  (cytosol)
   Genes: LF82_2356

Genes: LF82_0282, LF82_2356